Tyrosine metabolism in Anaerotruncus colihominis DSM 17241
Subsystem of AGORA2 Anaerotruncus colihominis DSM 17241, a genome-scale metabolic model of Anaerotruncus colihominis DSM 17241, version 2.01. It holds 4 reactions and 6 genes.

- 2,4-Dihydroxyhept-2-enedioate => Pyruvate + Succinic semialdehyde in the cytosol. 2,4-dihydroxyhept-2-ene-1,7-dioic acid aldolase (EC 4.1.2.52), encoded by 445972.6.peg.2006.
- L-Arogenate + NAD+ <=> CO2 + NADH + L-tyrosine in the cytosol. Arogenate dehydrogenase (NAD+) (EC 1.3.1.43), encoded by 445972.6.3666_22.peg.
- L-Arogenate + NADP+ <=> CO2 + NADPH + L-tyrosine in the cytosol. Arogenate dehydrogenase (NADP+) (EC 1.3.1.78), encoded by 445972.6.peg.3666.
- 2-Oxoglutarate + L-tyrosine <=> 3-(4-hydroxyphenyl)pyruvate + L-glutamate in the cytosol. Tyrosine Transaminase (EC 2.6.1.1, 2.6.1.5, 2.6.1.57, 2.6.1.9), encoded by 445972.6.2055_20.peg or 445972.6.2550_21.peg or 445972.6.3480_21.peg.